A KEGG organism pathway
Organism: Listeria monocytogenes SLCC2376 (serotype 4c) (Prokaryotes > Bacteria > Bacilli > Listeria)
Projected from a reference pathway through KEGG orthologs, so not all of it need apply to this organism.

Reaction sequence 1
1) Pyruvate + Thiamin diphosphate => 2-(alpha-Hydroxyethyl)thiamine diphosphate. Pyruvate + Thiamin diphosphate <=> 2-(alpha-Hydroxyethyl)thiamine diphosphate + CO2 (R00014, EC 1.2.4.1). Catalysed by pyruvate dehydrogenase E1 component subunit alpha: pdhA (LMOSLCC2376_1025); pyruvate dehydrogenase E1 component subunit beta: pdhB (LMOSLCC2376_1026).
2) 2-(alpha-Hydroxyethyl)thiamine diphosphate + Enzyme N6-(lipoyl)lysine <=> [Dihydrolipoyllysine-residue acetyltransferase] S-acetyldihydrolipoyllysine + Thiamin diphosphate (R03270, EC 1.2.4.1). Catalysed by pyruvate dehydrogenase E1 component subunit alpha: pdhA; pyruvate dehydrogenase E1 component subunit beta: pdhB.
3) [Dihydrolipoyllysine-residue acetyltransferase] S-acetyldihydrolipoyllysine => Acetyl-CoA + Enzyme N6-(dihydrolipoyl)lysine. Acetyl-CoA + Enzyme N6-(dihydrolipoyl)lysine <=> CoA + [Dihydrolipoyllysine-residue acetyltransferase] S-acetyldihydrolipoyllysine (R02569, EC 2.3.1.12). Catalysed by pyruvate dehydrogenase E2 component (dihydrolipoyllysine-residue acetyltransferase): pdhC (LMOSLCC2376_1027).
* Alternative to steps 1-3: Pyruvate => Acetyl-CoA. Pyruvate + CoA + NAD+ <=> Acetyl-CoA + CO2 + NADH + H+ (R00209, EC 1.2.1.104). Catalysed by pyruvate dehydrogenase E1 component subunit alpha: pdhA; pyruvate dehydrogenase E1 component subunit beta: pdhB; dihydrolipoyl dehydrogenase: pdhD (LMOSLCC2376_1028), LMOSLCC2376_1325; pyruvate dehydrogenase E2 component (dihydrolipoyllysine-residue acetyltransferase): pdhC. Alternatively: 2 Reduced ferredoxin + Acetyl-CoA + CO2 + 2 H+ <=> 2 Oxidized ferredoxin + Pyruvate + CoA (R01196, EC 1.2.7.1). Catalysed by pyruvate-ferredoxin/flavodoxin oxidoreductase: LMOSLCC2376_0794. Alternatively: Pyruvate + CoA + Oxidized flavodoxin <=> Acetyl-CoA + CO2 + Reduced flavodoxin (R10866, EC 1.2.8.1). Catalysed by pyruvate-ferredoxin/flavodoxin oxidoreductase: LMOSLCC2376_0794.
4) Enzyme N6-(dihydrolipoyl)lysine <=> Enzyme N6-(lipoyl)lysine. Enzyme N6-(dihydrolipoyl)lysine + NAD+ <=> Enzyme N6-(lipoyl)lysine + NADH + H+ (R07618, EC 1.8.1.4). Catalysed by dihydrolipoyl dehydrogenase: pdhD, LMOSLCC2376_1325.

Reaction sequence 2
1) Glycine + Lipoylprotein <=> [Protein]-S8-aminomethyldihydrolipoyllysine + CO2 (R03425, EC 1.4.4.2). Catalysed by glycine cleavage system P protein (glycine dehydrogenase) subunit 1: gcvP1 (LMOSLCC2376_1303); glycine cleavage system P protein (glycine dehydrogenase) subunit 2: gcvP2 (LMOSLCC2376_1304).
2) [Protein]-S8-aminomethyldihydrolipoyllysine + Tetrahydrofolate <=> Dihydrolipoylprotein + 5,10-Methylenetetrahydrofolate + Ammonia (R04125, EC 2.1.2.10). Catalysed by glycine cleavage system T protein (aminomethyltransferase): gcvT (LMOSLCC2376_1302).
3) Dihydrolipoylprotein <=> Lipoylprotein. Dihydrolipoylprotein + NAD+ <=> Lipoylprotein + NADH + H+ (R03815, EC 1.8.1.4). Catalysed by dihydrolipoyl dehydrogenase: pdhD, LMOSLCC2376_1325.
4) From the substrate of step 2: Glycine + Tetrahydrofolate => Ammonia + 5,10-Methylenetetrahydrofolate. Glycine + Tetrahydrofolate + NAD+ <=> 5,10-Methylenetetrahydrofolate + Ammonia + CO2 + NADH + H+ (R01221, EC 1.4.1.27). Catalysed by glycine cleavage system P protein (glycine dehydrogenase) subunit 1: gcvP1; glycine cleavage system P protein (glycine dehydrogenase) subunit 2: gcvP2; dihydrolipoyl dehydrogenase: pdhD, LMOSLCC2376_1325; glycine cleavage system T protein (aminomethyltransferase): gcvT; glycine cleavage system H protein: gcvH (LMOSLCC2376_2317).

Further reactions
* Links Enzyme N6-(dihydrolipoyl)lysine + 2-Methylpropanoyl-CoA and [Dihydrolipoyllysine-residue (2-methylpropanoyl)transferase] S-(2-methylpropanoyl)dihydrolipoyllysine. 2-Methylpropanoyl-CoA + Enzyme N6-(dihydrolipoyl)lysine <=> CoA + [Dihydrolipoyllysine-residue (2-methylpropanoyl)transferase] S-(2-methylpropanoyl)dihydrolipoyllysine (R02662, EC 2.3.1.168). Catalysed by 2-oxoisovalerate dehydrogenase E2 component (dihydrolipoyl transacylase): bfmBB (LMOSLCC2376_1328).
* Links Enzyme N6-(dihydrolipoyl)lysine + (S)-2-Methylbutanoyl-CoA and [Dihydrolipoyllysine-residue (2-methylpropanoyl)transferase] S-(2-methylbutanoyl)dihydrolipoyllysine. (S)-2-Methylbutanoyl-CoA + Enzyme N6-(dihydrolipoyl)lysine <=> CoA + [Dihydrolipoyllysine-residue (2-methylpropanoyl)transferase] S-(2-methylbutanoyl)dihydrolipoyllysine (R03174, EC 2.3.1.168). Catalysed by 2-oxoisovalerate dehydrogenase E2 component (dihydrolipoyl transacylase): bfmBB.
* Links Enzyme N6-(dihydrolipoyl)lysine + 3-Methylbutanoyl-CoA and [Dihydrolipoyllysine-residue (2-methylpropanoyl)transferase] S-(3-methylbutanoyl)dihydrolipoyllysine. 3-Methylbutanoyl-CoA + Enzyme N6-(dihydrolipoyl)lysine <=> CoA + [Dihydrolipoyllysine-residue (2-methylpropanoyl)transferase] S-(3-methylbutanoyl)dihydrolipoyllysine (R04097, EC 2.3.1.168). Catalysed by 2-oxoisovalerate dehydrogenase E2 component (dihydrolipoyl transacylase): bfmBB.
* Links Thiamin diphosphate + 3-Methyl-2-oxobutanoic acid and 2-Methyl-1-hydroxypropyl-ThPP. 3-Methyl-2-oxobutanoic acid + Thiamin diphosphate <=> 2-Methyl-1-hydroxypropyl-ThPP + CO2 (R07599, EC 1.2.4.4). Catalysed by 2-oxoisovalerate dehydrogenase E1 component subunit alpha: bfmBAA (LMOSLCC2376_1326); 2-oxoisovalerate dehydrogenase E1 component subunit beta: bfmBAB (LMOSLCC2376_1327).
* Links 2-Methyl-1-hydroxypropyl-ThPP + Enzyme N6-(lipoyl)lysine and Thiamin diphosphate + [Dihydrolipoyllysine-residue (2-methylpropanoyl)transferase] S-(2-methylpropanoyl)dihydrolipoyllysine. 2-Methyl-1-hydroxypropyl-ThPP + Enzyme N6-(lipoyl)lysine <=> [Dihydrolipoyllysine-residue (2-methylpropanoyl)transferase] S-(2-methylpropanoyl)dihydrolipoyllysine + Thiamin diphosphate (R07600, EC 1.2.4.4). Catalysed by 2-oxoisovalerate dehydrogenase E1 component subunit alpha: bfmBAA; 2-oxoisovalerate dehydrogenase E1 component subunit beta: bfmBAB.
* Links Thiamin diphosphate + 4-Methyl-2-oxopentanoate and 3-Methyl-1-hydroxybutyl-ThPP. 4-Methyl-2-oxopentanoate + Thiamin diphosphate <=> 3-Methyl-1-hydroxybutyl-ThPP + CO2 (R07601, EC 1.2.4.4). Catalysed by 2-oxoisovalerate dehydrogenase E1 component subunit alpha: bfmBAA; 2-oxoisovalerate dehydrogenase E1 component subunit beta: bfmBAB.
* Links 3-Methyl-1-hydroxybutyl-ThPP + Enzyme N6-(lipoyl)lysine and Thiamin diphosphate + [Dihydrolipoyllysine-residue (2-methylpropanoyl)transferase] S-(3-methylbutanoyl)dihydrolipoyllysine. 3-Methyl-1-hydroxybutyl-ThPP + Enzyme N6-(lipoyl)lysine <=> [Dihydrolipoyllysine-residue (2-methylpropanoyl)transferase] S-(3-methylbutanoyl)dihydrolipoyllysine + Thiamin diphosphate (R07602, EC 1.2.4.4). Catalysed by 2-oxoisovalerate dehydrogenase E1 component subunit alpha: bfmBAA; 2-oxoisovalerate dehydrogenase E1 component subunit beta: bfmBAB.
* Links Thiamin diphosphate + (S)-3-Methyl-2-oxopentanoic acid and 2-Methyl-1-hydroxybutyl-ThPP. (S)-3-Methyl-2-oxopentanoic acid + Thiamin diphosphate <=> 2-Methyl-1-hydroxybutyl-ThPP + CO2 (R07603, EC 1.2.4.4). Catalysed by 2-oxoisovalerate dehydrogenase E1 component subunit alpha: bfmBAA; 2-oxoisovalerate dehydrogenase E1 component subunit beta: bfmBAB.
* Links 2-Methyl-1-hydroxybutyl-ThPP + Enzyme N6-(lipoyl)lysine and Thiamin diphosphate + [Dihydrolipoyllysine-residue (2-methylpropanoyl)transferase] S-(2-methylbutanoyl)dihydrolipoyllysine. 2-Methyl-1-hydroxybutyl-ThPP + Enzyme N6-(lipoyl)lysine <=> [Dihydrolipoyllysine-residue (2-methylpropanoyl)transferase] S-(2-methylbutanoyl)dihydrolipoyllysine + Thiamin diphosphate (R07604, EC 1.2.4.4). Catalysed by 2-oxoisovalerate dehydrogenase E1 component subunit alpha: bfmBAA; 2-oxoisovalerate dehydrogenase E1 component subunit beta: bfmBAB.
* Lipoylprotein <=> Enzyme N6-(lipoyl)lysine. Lipoylprotein + Lipoyl-carrier protein E2 <=> Glycine cleavage system H + Enzyme N6-(lipoyl)lysine (R12426, EC 2.3.1.200). Catalysed by lipoyl amidotransferase: LMOSLCC2376_2459.
* (R)-Lipoate => Lipoyl-AMP. ATP + (R)-Lipoate <=> Diphosphate + Lipoyl-AMP (R07770, EC 6.3.1.20). Catalysed by lipoate---protein ligase: LMOSLCC2376_0902, LMOSLCC2376_0731.
* Octanoic acid => [Lipoyl-carrier protein E2]-N6-octanoyl-L-lysine. ATP + Octanoic acid + Lipoyl-carrier protein E2 <=> [Lipoyl-carrier protein E2]-N6-octanoyl-L-lysine + AMP + Diphosphate (R12429, EC 6.3.1.20). Catalysed by lipoate---protein ligase: LMOSLCC2376_0902, LMOSLCC2376_0731.
* (R)-Lipoate => Lipoylprotein. ATP + (R)-Lipoate + Glycine cleavage system H <=> Lipoylprotein + AMP + Diphosphate (R12433, EC 6.3.1.20). Catalysed by lipoate---protein ligase: LMOSLCC2376_0902, LMOSLCC2376_0731.
* Dihydrolipoate => Dihydrolipoyl-AMP. ATP + Dihydrolipoate <=> Dihydrolipoyl-AMP + Diphosphate (R12434). Catalysed by lipoate---protein ligase: LMOSLCC2376_0902, LMOSLCC2376_0731.
* (R)-Lipoate => Enzyme N6-(lipoyl)lysine. ATP + (R)-Lipoate + Lipoyl-carrier protein E2 <=> Enzyme N6-(lipoyl)lysine + AMP + Diphosphate (R12449, EC 6.3.1.20). Catalysed by lipoate---protein ligase: LMOSLCC2376_0902, LMOSLCC2376_0731.

The pathway described above: Lipoic acid metabolism - Listeria monocytogenes SLCC2376 (serotype 4c)
KEGG pathway lmon00785
Class: Metabolism > Metabolism of cofactors and vitamins

Modules complete in this genome
* Glycine cleavage system (M00621)
* Pyruvate oxidation, pyruvate => acetyl-CoA (M00307)
